Lactobacillus reuteri strain 105i (Tjmoutinho/Lactobacillus): Galactose metabolism
Organism: Limosilactobacillus reuteri
15 reactions and 10 genes.
The model file names no subsystems; reactions are grouped by the subsystem or pathway that their identifiers have in BiGG, VMH, KEGG or MetaCyc, so a group may be only a fragment of its pathway.

1. UDPglucose 4-epimerase (rxn00214_c), EC 5.1.3.2
   UDP-glucose <=> UDP-galactose  (cytosol)
   Genes: 1598_._341_._peg_._123

2. UDP-D-galactopyranose furanomutase (rxn00358_c), EC 5.4.99.9
   UDP-galactose <=> UDP-D-galacto-1,4-furanose  (cytosol)
   Genes: 1598_._341_._peg_._1695

3. UTP:alpha-D-galactose-1-phosphate uridylyltransferase (rxn00355_c), EC 2.7.7.10
   UTP + D-Galactose 1-phosphate <=> PPi + UDP-galactose  (cytosol)
   Genes: 1598_._341_._peg_._1270

4. D-Galactose 6-phosphate ketol-isomerase (rxn02318_c), EC 5.3.1.26
   6-Phospho-D-galactose <=> D-Tagatose 6-phosphate  (cytosol)
   Genes: 1598_._341_._peg_._734

5. UTP:D-Tagatose 6-phosphate 1-phosphotransferase (rxn02316_c), EC 2.7.1.11
   UTP + D-Tagatose 6-phosphate <=> UDP + H+ + D-Tagatose 1,6-biphosphate  (cytosol)
   Genes: 1598_._341_._peg_._1122 or 1598_._341_._peg_._875

6. CTP:D-Tagatose 6-phosphate 1-phosphotransferase (rxn02315_c), EC 2.7.1.11
   CTP + D-Tagatose 6-phosphate <=> H+ + CDP + D-Tagatose 1,6-biphosphate  (cytosol)
   Genes: 1598_._341_._peg_._1122 or 1598_._341_._peg_._875

7. ATP:D-tagatose-6-phosphate 1-phosphotransferase (rxn02314_c), EC 2.7.1.11, 2.7.1.144, 2.7.1.56
   ATP + D-Tagatose 6-phosphate <=> ADP + H+ + D-Tagatose 1,6-biphosphate  (cytosol)
   Genes: (1598_._341_._peg_._1122 or 1598_._341_._peg_._875) or 1598_._341_._peg_._1269

8. ITP:D-Tagatose 6-phosphate 1-phosphotransferase (rxn02317_c), EC 2.7.1.11
   ITP + D-Tagatose 6-phosphate <=> H+ + IDP + D-Tagatose 1,6-biphosphate  (cytosol)
   Genes: 1598_._341_._peg_._1122 or 1598_._341_._peg_._875

9. a-galactosidase (stachyose) (rxn02596_c), EC 3.2.1.22
   H2O + Stachyose => Galactose + Melitose  (cytosol)
   Genes: 1598_._341_._peg_._2082

10. melibiose galactohydrolase (rxn00817_c), EC 3.2.1.22
   H2O + Melibiose <=> D-Glucose + Galactose  (cytosol)
   Genes: 1598_._341_._peg_._2082

11. ATP:D-galactose 1-phosphotransferase (rxn00808_c), EC 2.7.1.6
   ATP + Galactose <=> ADP + H+ + D-Galactose 1-phosphate  (cytosol)
   Genes: 1598_._341_._peg_._1269

12. Raffinose galactohydrolase (rxn00818_c), EC 3.2.1.22
   H2O + Melitose => Sucrose + Galactose  (cytosol)
   Genes: 1598_._341_._peg_._2082

13. sucrose glucohydrolase (rxn00575_c), EC 3.2.1.10, 3.2.1.20, 3.2.1.48
   H2O + Sucrose => D-Glucose + D-Fructose  (cytosol)
   Genes: 1598_._341_._peg_._1542

14. 2-dehydro-3-deoxy-D-galactonate-6-phosphate D-glyceraldehyde-3-phosphate-lyase (pyruvate-forming) (rxn00783_c), EC 4.1.2.21, 4.1.2.55
   2-Dehydro-3-deoxy-D-galactonate 6-phosphate <=> Pyruvate + Glyceraldehyde3-phosphate  (cytosol)
   Genes: 1598_._341_._peg_._867

15. rxn03838 (rxn03838_c), EC 3.2.1.22
   H2O + Manninotriose => Galactose + Melibiose  (cytosol)
   Genes: 1598_._341_._peg_._2082

Genes: 1598_._341_._peg_._1122, 1598_._341_._peg_._875, 1598_._341_._peg_._1269, 1598_._341_._peg_._123, 1598_._341_._peg_._1542, 1598_._341_._peg_._1695, 1598_._341_._peg_._734, 1598_._341_._peg_._2082, 1598_._341_._peg_._1270, 1598_._341_._peg_._867